One subsystem of AGORA2 Escherichia coli 2866450, a genome-scale metabolic model of Escherichia coli 2866450, version 2.01: 18 reactions and 26 genes.

1. 5-Hydroxy-L-Tryptophan Decarboxy-Lyase, EC 4.1.1.28
   5-hydroxy-L-tryptophan + H+ => CO2 + Serotonin  (cytosol)
   Genes: EC2866450_RS23390 or WP_001005579.1

2. 5-Hydroxykynurenamine Decarboxy-Lyase, EC 4.1.1.28
   5-hydroxykynurenine + H+ => 5-Hydroxykynurenamine + CO2  (cytosol)
   Genes: WP_001005579.1 or EC2866450_RS23390

3. Acetyl Coenzyme A C-Acetyltransferase, EC 2.3.1.9
   2 Acetyl-CoA <=> Acetoacetyl-CoA + CoA  (cytosol)
   Genes: (EC2866450_RS22770 or WP_000531954.1 or WP_000438743.1 or EC2866450_RS13830) or (WP_000656029.1 or EC2866450_RS22770 or EC2866450_RS16730 or EC2866450_RS13830)

4. anthranilate synthase, EC 4.1.3.27
   chorismate + L-glutamine => anthranilate + L-glutamate + H+ + Pyruvate  (cytosol)
   Genes: 1116028.3.1540_2_5.peg or 1116028.3.1541_1.peg or 1116028.3.1542_1.peg

5. anthranilate phosphoribosyltransferase, EC 2.4.2.18
   anthranilate + 5-Phospho-alpha-D-ribose 1-diphosphate => Diphosphate + N-(5-Phospho-D-ribosyl)anthranilate  (cytosol)
   Genes: 1116028.3.1540_2_5.peg

6. phosphoribosylanthranilate isomerase, EC 5.3.1.24
   N-(5-Phospho-D-ribosyl)anthranilate <=> 1-(2-Carboxyphenylamino)-1-deoxy-D-ribulose 5-phosphate  (cytosol)
   Genes: 1116028.3.1539_9_6.peg

7. indole-3-glycerol-phosphate synthase, EC 4.1.1.48
   1-(2-Carboxyphenylamino)-1-deoxy-D-ribulose 5-phosphate + H+ => C-(3-Indolyl)-glycerol 3-phosphate + CO2 + H2O  (cytosol)
   Genes: 1116028.3.1539_9_6.peg

8. tryptophan synthase (indoleglycerol phosphate), EC 4.2.1.20
   C-(3-Indolyl)-glycerol 3-phosphate + L-serine => Glyceraldehyde 3-phosphate + H2O + L-tryptophan  (cytosol)
   Genes: 1116028.3.1537_10.peg or 1116028.3.1538_11.peg

9. (1S,2R)-1-C-(indol-3-yl)glycerol 3-phosphate, EC 4.2.1.20
   C-(3-Indolyl)-glycerol 3-phosphate <=> Glyceraldehyde 3-phosphate + Indole  (cytosol)
   Genes: (EC2866450_RS07915 and EC2866450_RS07920) or EC2866450_RS02735

10. tryptophan synthase (indole), EC 4.2.1.122, 4.2.1.20
   Indole + L-serine => H2O + L-tryptophan  (cytosol)
   Genes: (EC2866450_RS07920 and EC2866450_RS07915) or EC2866450_RS02735

11. L-Tryptophan Decarboxy-Lyase, EC 4.1.1.28
   H+ + L-tryptophan => CO2 + Tryptamine  (cytosol)
   Genes: WP_001005579.1 or EC2866450_RS23390

12. Tryptophan 2-monooxygenase, EC 1.13.12.3
   O2 + L-tryptophan => CO2 + H2O + Indole-3-acetamide  (cytosol)

13. Tryptophanase (L-tryptophan) irreversible
   H2O + L-tryptophan => Indole + Ammonium + Pyruvate  (cytosol)

14. anthranilate synthase 2, EC 4.1.3.27
   chorismate + Ammonium => anthranilate + H2O + H+ + Pyruvate  (cytosol)
   Genes: (unknown gene and EC2866450_RS07930) or (EC2866450_RS02565 or WP_001702815.1)

15. 5-(2-Formylethyl)-4,6-dihydroxypicolinate: NADP+ Oxidoreductase
   5-(beta-Formylethyl)-4,6-dihydroxypicolinate + H2O + NADP+ <=> 5-(beta-Carboxyethyl)-4,6-dihydroxypicolinate + 2 H+ + NADPH  (cytosol)
   Genes: WP_001289162.1 or WP_000799956.1 or EC2866450_RS20540

16. 5-(2-Formylethyl)-4,6-dihydroxypicolinate: NAD+ Oxidoreductase
   5-(beta-Formylethyl)-4,6-dihydroxypicolinate + H2O + NAD+ <=> 5-(beta-Carboxyethyl)-4,6-dihydroxypicolinate + 2 H+ + NADH  (cytosol)
   Genes: WP_000799956.1 or WP_001289162.1 or EC2866450_RS20540

17. Catalase, EC 1.11.1.6
   2 3-hydroxyanthranilate + 4 O2 => Cinnavalininate + 2 Hydrogen peroxide + 4 H+ + 2 superoxide  (cytosol)
   Genes: EC2866450_RS23320 or EC2866450_RS10490

18. Picolinic Acid Decarboxylase, EC 4.1.1.45
   cis,cis-2-amino-3-(3-oxoprop-1-enyl)but-2-enedioate + H+ => 2-aminomuconate 6-semialdehyde(1-) + CO2  (cytosol)
   Genes: WP_001265681.1

Genes: EC2866450_RS23390, WP_001005579.1, EC2866450_RS22770, WP_000531954.1, WP_000438743.1, EC2866450_RS13830, WP_000656029.1, EC2866450_RS16730, 1116028.3.1540_2_5.peg, 1116028.3.1541_1.peg, 1116028.3.1542_1.peg, EC2866450_RS07930, EC2866450_RS02565, WP_001702815.1, WP_001289162.1, WP_000799956.1, EC2866450_RS20540, EC2866450_RS23320, EC2866450_RS10490, 1116028.3.1539_9_6.peg, WP_001265681.1, 1116028.3.1537_10.peg, 1116028.3.1538_11.peg, EC2866450_RS07920, EC2866450_RS07915, EC2866450_RS02735

Subsystem: Tryptophan metabolism